One subsystem of SRR9206028.asm1 (Gibbons-Lab/2021_microbiome_course_data), a genome-scale metabolic model of an organism or community that the file does not name: 6 reactions and 11 genes.
The model file names no subsystems; reactions are grouped by the subsystem or pathway that their identifiers have in BiGG, VMH, KEGG or MetaCyc, so a group may be only a fragment of its pathway.

1. Methylglyoxal synthase, EC 4.2.3.3
   Dihydroxyacetone phosphate => Methylglyoxal + Phosphate  (cytosol)
   Genes: k141_110_175 (can also be spontaneous)

2. Aldose reductase (methylglyoxal), EC 1.1.1.-
   H+ + Methylglyoxal + Nicotinamide adenine dinucleotide phosphate - reduced => Acetol cytosol + Nicotinamide adenine dinucleotide phosphate  (cytosol)
   Genes: k141_106_59 or k141_41_79 or k141_47_60 or k141_47_89 or k141_55_163 or k141_84_57 or k141_95_92

3. D-Lactaldehyde:NAD+ 1-oxidoreductase, EC 1.1.1.78, 1.1.1.79
   H+ + Methylglyoxal + Nicotinamide adenine dinucleotide - reduced => D-Lactaldehyde + Nicotinamide adenine dinucleotide  (cytosol)
   Genes: k141_84_57

4. Lacaldehyde reductase (R-propane-1,2-diol forming), EC 1.1.1.77
   H+ + D-Lactaldehyde + Nicotinamide adenine dinucleotide - reduced <=> (R)-Propane-1,2-diol + Nicotinamide adenine dinucleotide  (cytosol)
   Genes: k141_115_419 or k141_84_57

5. Lactoylglutathione lyase, EC 4.4.1.5
   Reduced glutathione + Methylglyoxal => (R)-S-Lactoylglutathione  (cytosol)
   Genes: k141_120_156

6. Hydroxyacylglutathione hydrolase, EC 3.1.2.6
   H2O + (R)-S-Lactoylglutathione => Reduced glutathione + H+ + D-Lactate  (cytosol)
   Genes: k141_102_273

Subsystem: Methylglyoxal Metabolism